SRR9220399.asm1 (Gibbons-Lab/2021_microbiome_course_data): Nucleotides and nucleic acids
Organism: an organism or community that the file does not name
5 reactions and 5 genes.
The model file names no subsystems; reactions are grouped by the subsystem or pathway that their identifiers have in BiGG, VMH, KEGG or MetaCyc, so a group may be only a fragment of its pathway.

1. 3  nucleotidase  guanosine 3  phosphate, EC 3.1.3.6
   Guanosine 3 phosphate + H2O <-> Guanosine + Phosphate  (cytosol)
   Genes: k141_90_53
   Rhea 27862, 27863; KEGG R02148; MetaNetX MNXR94936

2. Deoxycytidine kinase, EC 2.7.1.145, 2.7.1.213, 2.7.1.74
   ATP + Deoxycytidine -> ADP + DCMP + H+  (cytosol)
   Genes: k141_264_26
   Rhea 46040, 46041; KEGG R01666; MetaNetX MNXR95433

3. Phosphoribosylformylglycinamidine synthase, EC 6.3.5.3
   ATP + N2-Formyl-N1-(5-phospho-D-ribosyl)glycinamide + L-Glutamine + H2O -> ADP + 2-(Formamido)-N1-(5-phospho-D-ribosyl)acetamidine + L-Glutamate + 2 H+ + Phosphate  (cytosol)
   Genes: k141_190_9
   Rhea 17129, 17130; MetaNetX MNXR138721

4. Phosphoribosylaminoimidazole synthetase, EC 6.3.3.1
   ATP + 2-(Formamido)-N1-(5-phospho-D-ribosyl)acetamidine -> ADP + 5-amino-1-(5-phospho-D-ribosyl)imidazole + H+ + Phosphate  (cytosol)
   Genes: k141_166_14
   Rhea 23032, 23033; MetaNetX MNXR138720

5. Uricase, EC 1.7.3.3
   2 H2O + O2 + Urate -> Allantoin + CO2 + Hydrogen peroxide  (cytosol)
   Genes: k141_218_5
   Rhea 30651, 30652; MetaNetX MNXR105159